Purine catabolism in Bifidobacterium longum subsp. infantis
Subsystem of Bifidobacterium longum infantis ATCC 15697 (SysBioengLab/iLR578), a genome-scale metabolic model of Bifidobacterium longum subsp. infantis. It holds 6 reactions and 8 genes.

1. 5aizc decarboxylase, EC 4.1.1.21
   5-amino-1-(5-phospho-D-ribosyl)imidazole-4-carboxylate + proton → 5-amino-1-(5-phospho-D-ribosyl)imidazole + carbon dioxide  (cytosol)
   Genes: Blon_1980 and Blon_1981

2. adenosine hydrolase, EC 3.2.2.8
   Adenosine + Water → Adenine + D-ribose  (cytosol)
   Genes: Blon_2007 or Blon_0373 or Blon_0638 or Blon_0784

3. R06605 (unclear reaction, KEGG)
   5-Hydroxy-2-oxo-4-ureido-2,5-dihydro-1H-imidazole-5-carboxylate + proton → (R)-Allantoin + carbon dioxide  (cytosol)

4. 2-oxo-4-hydroxy-4-carboxy-5-ureidoimidazoline decarboxylase, EC 4.1.1.97
   5-Hydroxy-2-oxo-4-ureido-2,5-dihydro-1H-imidazole-5-carboxylate + proton → Allantoin + carbon dioxide  (cytosol)

5. RE3352C
   5-Hydroxyisourate + Water ⇌ Allantoin + carbon dioxide  (cytosol)

6. xanthine phosphoribosyltransferase, EC 2.4.2.22, 2.4.2.8
   5-Phospho-alpha-D-ribose 1-diphosphate + Xanthine → Diphosphate + Xanthosine 5-phosphate  (cytosol)
   Genes: Blon_1617 or Blon_0548

Genes: Blon_1980, Blon_1981, Blon_2007, Blon_0373, Blon_0638, Blon_0784, Blon_1617, Blon_0548